AGORA2 Streptococcus pneumoniae GA44511: Heme synthesis
Organism: Streptococcus pneumoniae GA44511
7 reactions and 2 genes.

reaction | equation | compartment | EC | gene rule | PMID
FCLTc: Ferrochelatase, Cytosol | Fe2+ + Protoporphyrin => 2 H+ + Protoheme | cytosol | - | SPAR86_RS08215 | -
G1SAT: glutamate-1-semialdehyde aminotransferase | L-Glutamate 1-semialdehyde <=> 5-Amino-4-oxopentanoate | cytosol | 5.4.3.8 | - | -
PPBNGS: Porphobilinogen Synthase | 2 5-Amino-4-oxopentanoate => 2 H2O + H+ + Porphobilinogen | cytosol | 4.2.1.24 | - | -
HMBS: Hydroxymethylbilane Synthase | H2O + 4 Porphobilinogen => Hydroxymethylbilane + 4 Ammonium | cytosol | 2.5.1.61, 4.3.1.8 | - | -
UPP3S: Uroporphyrinogen-Iii Synthase | Hydroxymethylbilane => H2O + Uroporphyrinogen III | cytosol | 4.2.1.75 | - | -
UPPDC1: Uroporphyrinogen Decarboxylase (Uroporphyrinogen Iii) | 4 H+ + Uroporphyrinogen III => 4 CO2 + Coproporphyrinogen III | cytosol | 4.1.1.37 | - | -
CPPPGO: Coproporphyrinogen Oxidase (O2 Required) | Coproporphyrinogen III + 2 H+ + O2 => 2 CO2 + 2 H2O + Protoporphyrinogen IX | cytosol | 1.3.3.3 | SPAR86_RS09940 | -

Genes: SPAR86_RS09940, SPAR86_RS08215